Cardiolipin Biosynthesis CL(22:6(4Z,7Z,10Z,13Z,16Z,19Z)/18:2(9Z,12Z)/18:2(9Z,12Z)/22:5(4Z,7Z,10Z,13Z,16Z)) (SMP0243665)

Organism: Homo sapiens
Category: Metabolite Pathway / Metabolic

Reactions among these elements:
1. Dihydroxyacetone phosphate + NADH => Glycerol 3-phosphate + NAD; catalysed by Glycerol-3-phosphate dehydrogenase [NAD(+)], cytoplasmic (GPD1)
2. Docosahexaenoyl-CoA + Glycerol 3-phosphate => Coenzyme A + LysoPA(22:6(4Z,7Z,10Z,13Z,16Z,19Z)/0:0); catalysed by Glycerol-3-phosphate acyltransferase (GPAM)
3. LysoPA(22:6(4Z,7Z,10Z,13Z,16Z,19Z)/0:0) + Linoleoyl-CoA => PA(22:6(4Z,7Z,10Z,13Z,16Z,19Z)/18:2(9Z,12Z)) + Coenzyme A; catalysed by 1-Acyl-sn-glycerol-3-phosphate acyltransferase epsilon (AGPAT5)
4. Cytidine triphosphate + PA(22:6(4Z,7Z,10Z,13Z,16Z,19Z)/18:2(9Z,12Z)) => Pyrophosphate + CDP-DG(22:6(4Z,7Z,10Z,13Z,16Z,19Z)/18:2(9Z,12Z)); catalysed by Phosphatidate cytidylyltransferase 2 (CDS2)
5. CDP-DG(22:6(4Z,7Z,10Z,13Z,16Z,19Z)/18:2(9Z,12Z)) + Glycerol 3-phosphate => PGP(22:6(4Z,7Z,10Z,13Z,16Z,19Z)/18:2(9Z,12Z)) + Cytidine monophosphate; catalysed by CDP-diacylglycerol--glycerol-3-phosphate 3-phosphatidyltransferase, mitochondrial (PGS1)

Proteins:
Glycerol-3-phosphate dehydrogenase [NAD(+)], cytoplasmic (GPD1, P21695); 1-Acyl-sn-glycerol-3-phosphate acyltransferase epsilon (AGPAT5, Q9NUQ2); Phosphatidate cytidylyltransferase 2 (CDS2, O95674); CDP-diacylglycerol--glycerol-3-phosphate 3-phosphatidyltransferase, mitochondrial (PGS1, Q32NB8); Phosphatidylglycerophosphatase and protein-tyrosine phosphatase 1 (PTPMT1, Q8WUK0); Cardiolipin synthase (CRLS1, Q9UJA2); Glycerol-3-phosphate acyltransferase

Genes in the diagram:
GPAM

Metabolites:
CDP-DG(18:2(9Z,12Z)/22:5(4Z,7Z,10Z,13Z,16Z)); CDP-DG(22:6(4Z,7Z,10Z,13Z,16Z,19Z)/18:2(9Z,12Z)); Coenzyme A; Cytidine monophosphate; Cytidine triphosphate; Dihydroxyacetone phosphate; Docosahexaenoyl-CoA; Glycerol 3-phosphate; Hydrogen Ion; Linoleoyl-CoA; LysoPA(22:6(4Z,7Z,10Z,13Z,16Z,19Z)/0:0); NAD; NADH; PA(22:6(4Z,7Z,10Z,13Z,16Z,19Z)/18:2(9Z,12Z)); PG(16:0/16:0); PGP(22:6(4Z,7Z,10Z,13Z,16Z,19Z)/18:2(9Z,12Z)); Phosphate; Pyrophosphate; Water

Summary:
Cardiolipin (CL) is an important component of the inner mitochondrial membrane where it constitutes about 20% of the total lipid composition. It is essential for the optimal function of numerous enzymes that are involved in mitochondrial energy metabolism (Wikipedia). Cardiolipin biosynthesis occurs mainly in the mitochondria, but there also exists an alternative synthesis route for CDP-diacylglycerol that takes place in the endoplasmic reticulum. This second route may supplement this pathway. All membrane-localized enzymes are coloured dark green in the image. First, dihydroxyacetone phosphate (or glycerone phosphate) from glycolysis is used by the cytosolic enzyme glycerol-3-phosphate dehydrogenase [NAD(+)] to synthesize sn-glycerol 3-phosphate. Second, the mitochondrial outer membrane enzyme glycerol-3-phosphate acyltransferase esterifies an acyl-group to the sn-1 position of sn-glycerol 3-phosphate to form 1-acyl-sn-glycerol 3-phosphate (lysophosphatidic acid or LPA). Third, the enzyme 1-acyl-sn-glycerol-3-phosphate acyltransferase converts LPA into phosphatidic acid (PA or 1,2-diacyl-sn-glycerol 3-phosphate) by esterifying an acyl-group to the sn-2 position of the glycerol backbone. PA is then transferred to the inner mitochondrial membrane to continue cardiolipin synthesis. Fourth, magnesium-dependent phosphatidate cytidylyltransferase catalyzes the conversion of PA into CDP-diacylglycerol. Fifth, CDP-diacylglycerol--glycerol-3-phosphate 3-phosphatidyltransferase synthesizes phosphatidylglycerophosphate (PGP). Sixth, phosphatidylglycerophosphatase and protein-tyrosine phosphatase dephosphorylates PGP to form phosphatidylglycerol (PG). Last, cardiolipin synthase catalyzes the synthesis of cardiolipin by transferring a phosphatidyl group from a second CDP-diacylglycerol to PG. It requires a divalent metal cation cofactor.

References:
PMID 16678169, PMID 21173190, PMID 22409430, PMID 18238778, PMID 16460752, PMID 24549054, PMID 7772607, PMID 14702039, PMID 17974005